One subsystem of Model Exported from COBRA Toolbox (emilpaulitz/PCM), a genome-scale metabolic model of an organism or community that the file does not name: 8 reactions and 33 genes.

1. 2-phospho-D-glycerate hydro-lyase (phosphoenolpyruvate-forming), EC 4.2.1.11
   2-Phosphoglycerate ⇌ H2O, water + Phosphoenolpyruvate  (chloroplast)
   Genes: H0E87_021406 or H0E87_021420 or lcl_JACEGQ020000012.1_prot_KAH8491790.1_974 or lcl_JACEGQ020000012.1_prot_KAH8491809.1_993

2. Pyr kinase, EC 2.7.1.40
   Adenosine 5-diphosphate + Phosphoenolpyruvate + H+, proton → Adenosine 5-triphosphate + Pyruvate  (chloroplast)
   Genes: (At1g32440 and At3g22960) or (At3g22960 and lcl_JACEGQ020000012.1_prot_KAH8492048.1_1232)
   KEGG R00200

3. ATP:D-fructose-6-phosphate 1-phosphotransferase, EC 2.7.1.11
   Adenosine 5-triphosphate + H+, proton + D-Fructose 6-phosphate → Adenosine 5-diphosphate + Fructose 1,6-bisphosphate  (chloroplast)
   Genes: H0E87_014868 or lcl_JACEGQ020000007.1_prot_KAH8503776.1_1596

4. ATP:3-phospho-D-glycerate 1-phosphotransferase, EC 2.7.2.3
   Adenosine 5-triphosphate + 3-Phosphoglycerate ⇌ Adenosine 5-diphosphate + 3-Phospho-D-glyceroyl phosphate  (chloroplast)
   Genes: H0E87_016140 or H0E87_019441 or lcl_JACEGQ020000008.1_prot_KAH8501202.1_1622 or lcl_JACEGQ020000008.1_prot_KAH8501203.1_1623 or lcl_JACEGQ020000008.1_prot_KAH8501204.1_1624 or lcl_JACEGQ020000010.1_prot_KAH8496696.1_1788 or lcl_JACEGQ020000010.1_prot_KAH8496697.1_1789 or lcl_JACEGQ020000010.1_prot_KAH8496698.1_1790

5. D-glyceraldehyde-3-phosphate:NAD+ oxidoreductase (phosphorylating), EC 1.2.1.12, 1.2.1.59
   NAD+ + Orthophosphate + Glyceraldehyde 3-phosphate ⇌ NADH + H+, proton + 3-Phospho-D-glyceroyl phosphate  (chloroplast)
   Genes: H0E87_016146 or H0E87_019448 or lcl_JACEGQ020000008.1_prot_KAH8501209.1_1629

6. D-fructose-1,6-bisphosphate D-glyceraldehyde-3-phosphate-lyase (glycerone-phosphate-forming), EC 4.1.2.13
   Fructose 1,6-bisphosphate ⇌ 4 H+, proton + Dihydroxyacetone phosphate + Glyceraldehyde 3-phosphate  (chloroplast)
   Genes: H0E87_008253 or H0E87_014823 or H0E87_015789 or H0E87_017217 or H0E87_019042 or lcl_JACEGQ020000004.1_prot_KAH8510639.1_813 or lcl_JACEGQ020000007.1_prot_KAH8503698.1_1518 or lcl_JACEGQ020000008.1_prot_KAH8500688.1_1108 or lcl_JACEGQ020000009.1_prot_KAH8498202.1_515 or lcl_JACEGQ020000010.1_prot_KAH8496104.1_1196

7. D-glyceraldehyde-3-phosphate aldose-ketose-isomerase, EC 5.3.1.1
   Glyceraldehyde 3-phosphate ⇌ Dihydroxyacetone phosphate  (chloroplast)
   Genes: H0E87_008227 or H0E87_017192

8. D-phosphoglycerate 2,3-phosphomutase, EC 5.4.2.11, 5.4.2.12
   2-Phosphoglycerate ⇌ 3-Phosphoglycerate  (chloroplast)
   Genes: H0E87_010812

Genes: H0E87_021406, H0E87_021420, lcl_JACEGQ020000012.1_prot_KAH8491790.1_974, lcl_JACEGQ020000012.1_prot_KAH8491809.1_993, H0E87_014868, lcl_JACEGQ020000007.1_prot_KAH8503776.1_1596, H0E87_008227, H0E87_017192, H0E87_016146, H0E87_019448, lcl_JACEGQ020000008.1_prot_KAH8501209.1_1629, H0E87_008253, H0E87_014823, H0E87_015789, H0E87_017217, H0E87_019042, lcl_JACEGQ020000004.1_prot_KAH8510639.1_813, lcl_JACEGQ020000007.1_prot_KAH8503698.1_1518, lcl_JACEGQ020000008.1_prot_KAH8500688.1_1108, lcl_JACEGQ020000009.1_prot_KAH8498202.1_515, lcl_JACEGQ020000010.1_prot_KAH8496104.1_1196, H0E87_016140, H0E87_019441, lcl_JACEGQ020000008.1_prot_KAH8501202.1_1622, lcl_JACEGQ020000008.1_prot_KAH8501203.1_1623, lcl_JACEGQ020000008.1_prot_KAH8501204.1_1624, lcl_JACEGQ020000010.1_prot_KAH8496696.1_1788, lcl_JACEGQ020000010.1_prot_KAH8496697.1_1789, lcl_JACEGQ020000010.1_prot_KAH8496698.1_1790, H0E87_010812, At1g32440, At3g22960, lcl_JACEGQ020000012.1_prot_KAH8492048.1_1232

Subsystem: MetaCyc:glycolysis IV